De Novo Triacylglycerol Biosynthesis TG(14:1(9Z)/22:5(4Z,7Z,10Z,13Z,16Z)/22:1(13Z)) (PW136835)

Organism: Mus musculus
Category: Metabolic
Propagated by homology from PW021921

Description
A triglyceride (TG, triacylglycerol, TAG, or triacylglyceride) is an ester derived from glycerol and three fatty acids. Triglycerides are the main constituents of body fat in humans and other animals, as well as vegetable fat. They are also present in the blood to enable the bidirectional transference of adipose fat and blood glucose from the liver, and are a major component of human skin oils. (Wikipedia) De novo biosynthesis of triglycerides is also known as the phosphatidic acid pathway, and it is mainly associated with the liver and adipose tissue. All membrane-localized enzymes are coloured dark green in the image. First, dihydroxyacetone phosphate (or glycerone phosphate) from glycolysis is used by the cytosolic enzyme glycerol-3-phosphate dehydrogenase [NAD(+)] to synthesize sn-glycerol 3-phosphate. Second, the mitochondrial outer membrane enzyme glycerol-3-phosphate acyltransferase esterifies an acyl-group to the sn-1 position of sn-glycerol 3-phosphate to form 1-acyl-sn-glycerol 3-phosphate (lysophosphatidic acid or LPA). The next three steps are localized to the endoplasmic reticulum membrane. The enzyme 1-acyl-sn-glycerol-3-phosphate acyltransferase converts LPA into phosphatidic acid (1,2-diacyl-sn-glycerol 3-phosphate) by esterifying an acyl-group to the sn-2 position of the glycerol backbone. Next, magnesium-dependent phosphatidate phosphatase catalyzes the conversion of phosphatidic acid into diacylglycerol. Last, the enzyme diacylglycerol O-acyltransferase synthesizes triacylglycerol from diacylglycerol and a fatty acyl-CoA.

Proteins
Glycerol-3-phosphate dehydrogenase [NAD(+)], cytoplasmic (Gpd1, P13707); Glycerol-3-phosphate dehydrogenase [NAD(+)], cytoplasmic (Gpd1, Q5DTS5); Glycerol-3-phosphate acyltransferase; 1-acyl-sn-glycerol-3-phosphate acyltransferase

Genes in the diagram
Gpam, Agpat1, Lpin1, Dgat1

Metabolites
Coenzyme A; DG(14:1(9Z)/22:5(4Z,7Z,10Z,13Z,16Z)/0:0); Dihydroxyacetone phosphate; Erucoyl-CoA; Glycerol 3-phosphate; Hydrogen Ion; LysoPA(14:1(9Z)/0:0); Myristoleoyl-CoA; NAD; NADH; Osbondoyl-CoA; PA(14:1(9Z)/22:5(4Z,7Z,10Z,13Z,16Z)); Phosphate; TG(14:1(9Z)/22:5(4Z,7Z,10Z,13Z,16Z)/22:1(13Z)); Water

Reactions among these elements
1. Dihydroxyacetone phosphate + NADH => Glycerol 3-phosphate + NAD; enzyme: Glycerol-3-phosphate dehydrogenase [NAD(+)], cytoplasmic (Gpd1)
2. Myristoleoyl-CoA + Glycerol 3-phosphate => Coenzyme A + LysoPA(14:1(9Z)/0:0); enzyme: Glycerol-3-phosphate acyltransferase (Gpam)
3. LysoPA(14:1(9Z)/0:0) + Osbondoyl-CoA => Coenzyme A + PA(14:1(9Z)/22:5(4Z,7Z,10Z,13Z,16Z)); enzyme: 1-Acyl-sn-glycerol-3-phosphate acyltransferase (Agpat2)
4. PA(14:1(9Z)/22:5(4Z,7Z,10Z,13Z,16Z)) + Water => DG(14:1(9Z)/22:5(4Z,7Z,10Z,13Z,16Z)/0:0) + Phosphate; enzyme: Phosphatidate phosphatase (Lpin1)
5. DG(14:1(9Z)/22:5(4Z,7Z,10Z,13Z,16Z)/0:0) + Erucoyl-CoA => TG(14:1(9Z)/22:5(4Z,7Z,10Z,13Z,16Z)/22:1(13Z)) + Coenzyme A; enzyme: Diacylglycerol O-acyltransferase